Biotin metabolism in Acinetobacter equi
Subsystem of KBase model GCF_001307195.1, a genome-scale metabolic model of Acinetobacter equi. It holds 3 reactions and 3 genes.
The model file names no subsystems; reactions are grouped by the subsystem or pathway that their identifiers have in BiGG, VMH, KEGG or MetaCyc, so a group may be only a fragment of its pathway.

1. 6-Carboxyhexanoyl-CoA:L-alanine C-carboxyhexanoyltransferase (decarboxylating), EC 2.3.1.47
   L-Alanine + H+ + Pimeloyl-CoA => CoA + CO2 + 8-Amino-7-oxononanoate  (cytosol)
   Genes: AOY20_RS07605

2. S-Adenosyl-L-methionine:8-amino-7-oxononanoate aminotransferase, EC 2.6.1.62
   S-Adenosyl-L-methionine + 8-Amino-7-oxononanoate <=> 7-8-Diaminononanoate + S-Adenosyl-4-methylthio-2-oxobutanoate  (cytosol)
   Genes: AOY20_RS07600

3. 7,8-Diaminononanoate:carbon-dioxide cyclo-ligase, EC 6.3.3.3
   ATP + CO2 + 7-8-Diaminononanoate => ADP + Phosphate + 3 H+ + Dethiobiotin  (cytosol)
   Genes: AOY20_RS07615